Caprolactam degradation in Bacillus pseudofirmus (strain OF4)
Subsystem of Path2Models BMID000000141890, a genome-scale metabolic model of Bacillus pseudofirmus (strain OF4). It holds 1 reaction and 4 genes.
The model assigns no subsystems; reactions are grouped by the KEGG pathway of their KEGG reaction, so a group may be only a fragment of its pathway. Arrows are two-way because the pipeline did not curate directions.

reaction | equation | compartment | EC | gene rule | PMID
MNXR60328_i: (S)-3-hydroxyacyl-CoA:NAD+ oxidoreductase | H(+) + NADH(2-) + 3-oxoadipyl-CoA(5-) <-> 3-hydroxyadipyl-CoA + NAD(+) | intracellular | 1.1.1.157, 1.1.1.35 | BpOF4_07055 or BpOF4_13555 or MetaCyc_GJI9_1178_MONOMER or MetaCyc_GJI9_3450_MONOMER | -